One subsystem of Shewanella_baltica_A7_bc53_testmultiplegenomes (TheMEMOLab/SalmonMicrobialGenomeAtlas_SMGA), a genome-scale metabolic model of Shewanella baltica: 22 reactions and 29 genes.

1. aldehyde dehydrogenase (aminoacetaldehyde, nad[c])
   Aminoacetaldehyde + H2O + NAD+ ⇌ Glycine + 2 H+ + NADH  (cytosol)
   Genes: Shewanella_baltica_A7_bc53__testmultiplegenomes.RAST.CDS.3783 or Shewanella_baltica_A7_bc53__testmultiplegenomes.RAST.CDS.276

2. acetaldehyde dehydrogenase (acetylating), EC 1.2.1.10
   Acetaldehyde + CoA + NAD+ ⇌ Acetyl-CoA + H+ + NADH  (cytosol)
   Genes: (Shewanella_baltica_A7_bc53__testmultiplegenomes.RAST.CDS.2774 or Shewanella_baltica_A7_bc53__testmultiplegenomes.RAST.CDS.2254 or Shewanella_baltica_A7_bc53__testmultiplegenomes.RAST.CDS.1433) or Shewanella_baltica_A7_bc53__testmultiplegenomes.RAST.CDS.2774

3. Acetyl-CoA:carbon-dioxide ligase (ADP-forming)
   Acetyl-CoA + Carboxybiotin-carboxyl-carrier protein → Holocarboxylase (biotin covalent bound to Lys residue of apoC) + Malonyl-CoA  (cytosol)
   Genes: (Shewanella_baltica_A7_bc53__testmultiplegenomes.RAST.CDS.3998 or Shewanella_baltica_A7_bc53__testmultiplegenomes.RAST.CDS.3999) and (Shewanella_baltica_A7_bc53__testmultiplegenomes.RAST.CDS.3998 or Shewanella_baltica_A7_bc53__testmultiplegenomes.RAST.CDS.3999)

4. phosphotransacetylase, EC 2.3.1.8
   Acetyl-CoA + phosphate ⇌ Acetyl phosphate + CoA  (cytosol)
   Genes: Shewanella_baltica_A7_bc53__testmultiplegenomes.RAST.CDS.1860

5. acetate kinase, EC 2.7.2.1, 2.7.2.15
   Acetate + ATP ⇌ Acetyl phosphate + ADP  (cytosol)
   Genes: Shewanella_baltica_A7_bc53__testmultiplegenomes.RAST.CDS.1861

6. acylphosphatase (2), EC 3.6.1.7
   Acetyl phosphate + H2O → Acetate + H+ + phosphate  (cytosol)
   Genes: Shewanella_baltica_A7_bc53__testmultiplegenomes.RAST.CDS.2216 or Shewanella_baltica_A7_bc53__testmultiplegenomes.RAST.CDS.2817

7. alcohol dehydrogenase (glycerol), EC 1.1.1.21, 1.1.1.72
   D-Glyceraldehyde + H+ + NADH ⇌ Glycerol + NAD+  (cytosol)
   Genes: Shewanella_baltica_A7_bc53__testmultiplegenomes.RAST.CDS.2254 or Shewanella_baltica_A7_bc53__testmultiplegenomes.RAST.CDS.1433 or Shewanella_baltica_A7_bc53__testmultiplegenomes.RAST.CDS.2774

8. alcohol dehydrogenase (butanol), EC 1.1.1, 1.1.1.-
   butanol + NAD+ ⇌ Butanal + H+ + NADH  (cytosol)
   Genes: Shewanella_baltica_A7_bc53__testmultiplegenomes.RAST.CDS.292

9. alcohol dehydrogenase Propanal
   H+ + NADH + Propanal ⇌ NAD+ + 1-Propanol  (cytosol)
   Genes: Shewanella_baltica_A7_bc53__testmultiplegenomes.RAST.CDS.2254 or Shewanella_baltica_A7_bc53__testmultiplegenomes.RAST.CDS.1433 or Shewanella_baltica_A7_bc53__testmultiplegenomes.RAST.CDS.2774

10. Malic Enzyme (NADP), EC 1.1.1.40
   L-malate + NADP+ → CO2 + NADPH + Pyruvate  (cytosol)
   Genes: Shewanella_baltica_A7_bc53__testmultiplegenomes.RAST.CDS.4313

11. 2-aceto-2-hydroxybutanoate synthase, EC 2.2.1.6
   2-Oxobutanoate + H+ + Pyruvate → (S)-2-Aceto-2-hydroxybutanoate + CO2  (cytosol)
   Genes: (Shewanella_baltica_A7_bc53__testmultiplegenomes.RAST.CDS.4481 or Shewanella_baltica_A7_bc53__testmultiplegenomes.RAST.CDS.2239) or (Shewanella_baltica_A7_bc53__testmultiplegenomes.RAST.CDS.2238 or Shewanella_baltica_A7_bc53__testmultiplegenomes.RAST.CDS.4480)

12. D-Lactate Dehydrogenase, EC 1.1.1.28
   D-lactate + NAD+ ⇌ H+ + NADH + Pyruvate  (cytosol)
   Genes: Shewanella_baltica_A7_bc53__testmultiplegenomes.RAST.CDS.934

13. pyruvate dehydrogenase, EC 1.2.1, 1.2.1.51, 1.2.4.1
   CoA + NAD+ + Pyruvate → Acetyl-CoA + CO2 + NADH  (cytosol)
   Genes: Shewanella_baltica_A7_bc53__testmultiplegenomes.RAST.CDS.4397 or Shewanella_baltica_A7_bc53__testmultiplegenomes.RAST.CDS.4399 or Shewanella_baltica_A7_bc53__testmultiplegenomes.RAST.CDS.4397 or Shewanella_baltica_A7_bc53__testmultiplegenomes.RAST.CDS.4398

14. pyruvate formate lyase, EC 2.3.1.54
   CoA + Pyruvate → Acetyl-CoA + Formate  (cytosol)
   Genes: Shewanella_baltica_A7_bc53__testmultiplegenomes.RAST.CDS.1865 or Shewanella_baltica_A7_bc53__testmultiplegenomes.RAST.CDS.1864

15. pyruvate oxidase
   H2O + Pyruvate + Ubiquinone-8 → Acetate + CO2 + Ubiquinol-8  (cytosol)
   Genes: Shewanella_baltica_A7_bc53__testmultiplegenomes.RAST.CDS.2701

16. phosphoenolpyruvate carboxylase, reversible
   H+ + Oxaloacetate + phosphate ⇌ CO2 + H2O + Phosphoenolpyruvate  (cytosol)
   Genes: Shewanella_baltica_A7_bc53__testmultiplegenomes.RAST.CDS.4571

17. Dihydroxyacetone phosphotransferase, EC 2.7.1.121
   glycerone + Phosphoenolpyruvate → Dihydroxyacetone phosphate + Pyruvate  (cytosol)
   Genes: Shewanella_baltica_A7_bc53__testmultiplegenomes.RAST.CDS.2270

18. Methylglyoxal Synthase, EC 4.2.3.3
   Dihydroxyacetone phosphate → methylglyoxal + phosphate  (cytosol)
   Genes: Shewanella_baltica_A7_bc53__testmultiplegenomes.RAST.CDS.3308

19. Aldose Reductase (Methylglyoxal), EC 1.1.1, 1.1.1.-
   H+ + methylglyoxal + NADPH → hydroxyacetone + NADP+  (cytosol)
   Genes: Shewanella_baltica_A7_bc53__testmultiplegenomes.RAST.CDS.292

20. Lactoylglutathione Lyase, EC 4.4.1.5
   Reduced glutathione + methylglyoxal → (R)-S-lactoylglutathionate(1-)  (cytosol)
   Genes: Shewanella_baltica_A7_bc53__testmultiplegenomes.RAST.CDS.2673

21. Hydroxyacylglutathione Hydrolase, EC 3.1.2.6
   H2O + (R)-S-lactoylglutathionate(1-) → Reduced glutathione + H+ + D-lactate  (cytosol)
   Genes: Shewanella_baltica_A7_bc53__testmultiplegenomes.RAST.CDS.2724

22. D-lactate dehydrogenase
   D-lactate + Ubiquinone-8 → Pyruvate + Ubiquinol-8  (cytosol)
   Genes: Shewanella_baltica_A7_bc53__testmultiplegenomes.RAST.CDS.934

Subsystem: Pyruvate metabolism